Starch and sucrose metabolism - Aggregatibacter aphrophilus NJ8700
KEGG pathway aap00500
Organism: Aggregatibacter aphrophilus NJ8700 (Prokaryotes > Bacteria > other Gammaproteobacteria > Aggregatibacter)
Projected from a reference pathway through KEGG orthologs, so not all of it need apply to this organism.
Class: Metabolism > Carbohydrate metabolism

Glycogen biosynthesis, glucose-1P => glycogen/starch (module M00854, complete in this genome):
Step 1: D-Glucose 1-phosphate => UDP-glucose. UTP + D-Glucose 1-phosphate <=> Diphosphate + UDP-glucose (R00289, EC 2.7.7.9). Catalysed by UTP--glucose-1-phosphate uridylyltransferase: NT05HA_1786.
Step 2: UDP-glucose => Amylose. Reaction R00292. No gene is listed for this step.
Step 3: From the substrate of step 1: D-Glucose 1-phosphate => ADP-glucose. ATP + D-Glucose 1-phosphate <=> Diphosphate + ADP-glucose (R00948, EC 2.7.7.27). Catalysed by glucose-1-phosphate adenylyltransferase: NT05HA_0752.
Step 4: ADP-glucose => Amylose. ADP-glucose + Amylose <=> ADP + Amylose (R02421, EC 2.4.1.21). Catalysed by starch synthase: NT05HA_0753.
Step 5: Amylose <=> Starch (R02110, EC 2.4.1.18). Catalysed by 1,4-alpha-glucan branching enzyme: NT05HA_0750.

Further reactions:
- Starch => D-Glucose 1-phosphate. Starch + Orthophosphate <=> Amylose + D-Glucose 1-phosphate (R02111, EC 2.4.1.1). Catalysed by glycogen phosphorylase: NT05HA_0941, NT05HA_0754, NT05HA_0339; 4-alpha-glucanotransferase: NT05HA_0942; glycogen debranching enzyme: NT05HA_0751.
- D-Glucose 6-phosphate <=> D-Fructose 6-phosphate (R00771, EC 5.3.1.9). Catalysed by glucose-6-phosphate isomerase: NT05HA_0682.
- alpha,alpha'-Trehalose 6-phosphate => D-Glucose + D-Glucose 6-phosphate. H2O + alpha,alpha'-Trehalose 6-phosphate <=> D-Glucose + D-Glucose 6-phosphate (R00837, EC 3.2.1.93). Catalysed by trehalose-6-phosphate hydrolase: NT05HA_0860.
- alpha,alpha-Trehalose => alpha,alpha'-Trehalose 6-phosphate. alpha,alpha-Trehalose + Protein N(pi)-phospho-L-histidine <=> alpha,alpha'-Trehalose 6-phosphate + Protein histidine (R02780, EC 2.7.1.201). Catalysed by sugar PTS system EIIA component: NT05HA_0619; trehalose PTS system EIIBC or EIIBCA component: NT05HA_0861.
- Starch <=> Dextrin + Maltose (R02112, EC 3.2.1.1, 3.2.1.133). Catalysed by alpha-amylase: NT05HA_0922; cyclomaltodextrinase / maltogenic alpha-amylase / neopullulanase: NT05HA_0943.
- Maltose => Maltose 6'-phosphate. Protein N(pi)-phospho-L-histidine + Maltose <=> Protein histidine + Maltose 6'-phosphate (R04111, EC 2.7.1.208). Catalysed by sugar PTS system EIIA component: NT05HA_0619; maltose PTS system EIICB or EIICBA component: NT05HA_0337.
- Maltose 6'-phosphate => Maltose. Maltose 6'-phosphate + H2O <=> Maltose + Orthophosphate (R10486, EC 3.1.3.90). Catalysed by maltose 6'-phosphate phosphatase: NT05HA_0338.
- Maltose => D-Glucose + Amylose. Amylose + n D-Glucose <=> n Maltose (R05196, EC 2.4.1.25). Catalysed by 4-alpha-glucanotransferase: NT05HA_0942.
- Cyclomaltodextrin => Maltodextrin. Cyclomaltodextrin + H2O <=> Maltodextrin (R03122, EC 3.2.1.54). Catalysed by cyclomaltodextrinase / maltogenic alpha-amylase / neopullulanase: NT05HA_0943.
- Maltodextrin => Maltose. Maltodextrin + H2O <=> Maltose (R11262, EC 3.2.1.1, 3.2.1.133). Catalysed by alpha-amylase: NT05HA_0922; cyclomaltodextrinase / maltogenic alpha-amylase / neopullulanase: NT05HA_0943.
- Sucrose => D-Glucose + D-Fructose. Sucrose + H2O <=> D-Fructose + D-Glucose (R00801, EC 3.2.1.26). Catalysed by beta-fructofuranosidase: NT05HA_0978.
- D-Fructose => D-Fructose 6-phosphate. ATP + D-Fructose <=> ADP + D-Fructose 6-phosphate (R00760, EC 2.7.1.4). Catalysed by fructokinase: NT05HA_0977.
- Sucrose => Sucrose 6-phosphate. Sucrose + Protein N(pi)-phospho-L-histidine <=> Sucrose 6-phosphate + Protein histidine (R00811, EC 2.7.1.211). Catalysed by sucrose PTS system EIIBCA or EIIBC component: NT05HA_1330.
- Sucrose 6-phosphate => D-Fructose + D-Glucose 6-phosphate. Sucrose 6-phosphate + H2O <=> D-Fructose + D-Glucose 6-phosphate (R03921, EC 3.2.1.26). Catalysed by beta-fructofuranosidase: NT05HA_0978.

Modules complete in this genome:
- Glycogen biosynthesis, glucose-1P => glycogen/starch (M00854)
